palmitoyl ethanolamide biosynthesis in an organism or community that the file does not name
Subsystem of bin1 (pavan-kumar-s/community_modelling), a genome-scale metabolic model of an organism or community that the file does not name. It holds 57 reactions and 4 genes.

reaction | equation | compartment | EC | gene rule | PMID
3-sn-phosphatidate phosphohydrolase | H2O + Sphinganine 1-phosphate -> Phosphate + Sphinganine | cytosol | 3.1.3.4 | NODE_1_671867_672616 | -
3-sn-phosphatidate phosphohydrolase | H2O + Sphingosine 1-phosphate -> Phosphate + H+ + Sphingoid | cytosol | 3.1.3.4 | NODE_1_671867_672616 | -
3-sn-phosphatidate phosphohydrolase | H2O + Ceramide phosphate -> Phosphate + H+ + Ceramide | cytosol | 3.1.3.4 | NODE_1_671867_672616 | -
1-Alkyl-2-acyl-sn-glycero-3-phosphate phosphohydrolase | H2O + 2-Acyl-1-alkyl-sn-glycero-3-phosphate -> Phosphate + H+ + 1-Alkyl-2-acylglycerol | cytosol | 3.1.3.4 | NODE_1_671867_672616 | -
rxn07266 | CDPcholine + 1-Alkyl-2-acylglycerol <-> H+ + CMP + 1-Radyl-2-acyl-sn-glycero-3-phosphocholine | cytosol | 2.7.8.2, 2.7.8.16 | - | -
CDP-choline:1-alkyl-2-acetylglycerol cholinephosphotransferase | CDPcholine + 1-Alkyl-2-acetyl-sn-glycerol <-> H+ + CMP + 2-Acetyl-1-alkyl-sn-glycero-3-phosphocholine | cytosol | 2.7.8.2, 2.7.8.16 | - | -
phosphatidate phosphatase | H2O + (2R)-2,3-bis(hexadecanoyloxy)propyl phosphate -> Phosphate + (2S)-3-hydroxypropane-1,2-diyl dihexadecanoate | cytosol | 3.1.3.4 | NODE_1_671867_672616 | -
CDP-choline:1,2-diacyl-sn-glycerol cholinephosphotransferase | CDPcholine + 1,2-Diacyl-sn-glycerol -> H+ + CMP + Lecithin | cytosol | 2.7.8.2, 2.7.8.16 | - | -
1,2-Diacyl-sn-glycerol 3-phosphate phosphohydrolase | H2O + 1,2-diacyl-sn-glycerol 3-phosphate -> Phosphate + H+ + 1,2-Diacyl-sn-glycerol | cytosol | 3.1.3.4 | NODE_1_671867_672616 | -
CMP-N-trimethyl-2-aminoethylphosphonate:1,2-diacylglycerol cholinephosphotransferase | 1,2-Diacyl-sn-glycerol + CMP-2-trimethylaminoethylphosphonate <-> H+ + CMP + Diacylglyceryl-2-trimethylaminoethylphosphonate | cytosol | 2.7.8.2, 2.7.8.16 | - | -
Acyl-CoA:2-acyl-sn-glycerol-3-phosphate O-acyltransferase | Acyl-CoA + 2-Acyl-sn-glycerol 3-phosphate -> H+ + CoA + 1,2-diacyl-sn-glycerol 3-phosphate | cytosol | 2.3.1.51 | NODE_2_502499_501771 | -
Acyl-CoA:sn-glycerol-3-phosphate 2-O-acyltransferase | Glycerol-3-phosphate + Acyl-CoA -> CoA + 2-Acyl-sn-glycerol 3-phosphate | cytosol | 2.3.1.15 | NODE_2_530012_530599 or NODE_7_41924_39516 | -
1-tetradecanoyl-sn-glycerol 3-phosphate O-acyltransferase (n-C12:0) | H+ + Dodecanoyl-ACP + 1-dodecanoyl-sn-glycerol 3-phosphate -> ACP + 1,2-didodecanoyl-sn-glycerol 3-phosphate | cytosol | 2.3.1.51 | NODE_2_502499_501771 | -
1-tetradecanoyl-sn-glycerol 3-phosphate O-acyltransferase (n-C14:0) | H+ + Myristoyl-ACP + 1-tetradecanoyl-sn-glycerol 3-phosphate <-> ACP + 1,2-ditetradecanoyl-sn-glycerol 3-phosphate | cytosol | 2.3.1.51 | NODE_2_502499_501771 | -
glycerol-3-phosphate acyltransferase (C14:0) | Glycerol-3-phosphate + Myristoyl-ACP <-> ACP + 1-tetradecanoyl-sn-glycerol 3-phosphate | cytosol | 2.3.1.15 | NODE_2_530012_530599 or NODE_7_41924_39516 | -
myristoyl-1-acylglycerol-3-phosphate O-acyltransferase | H+ + Myristoyl-CoA + 1-tetradecanoyl-sn-glycerol 3-phosphate -> CoA + 1,2-ditetradecanoyl-sn-glycerol 3-phosphate | cytosol | 2.3.1.51 | NODE_2_502499_501771 | -
Phosphatidate phosphatase (n-C14:0) | H2O + 1,2-ditetradecanoyl-sn-glycerol 3-phosphate -> Phosphate + H+ + 1,2-Diacyl-sn-glycerol ditetradecanoyl | cytosol | 3.1.3.4 | NODE_1_671867_672616 | -
Phosphatidate phosphatase (n-C12:0) | H2O + 1,2-didodecanoyl-sn-glycerol 3-phosphate -> Phosphate + H+ + 1,2-Diacyl-sn-glycerol didodecanoyl | cytosol | 3.1.3.4 | NODE_1_671867_672616 | -
1-tetradec-7-enoyl-sn-glycerol 3-phosphate O-acyltransferase (n-C14:1) | Tetradecenoyl-ACP + 1-tetradec-7-enoyl-sn-glycerol 3-phosphate -> ACP + 1,2-ditetradec-7-enoyl-sn-glycerol 3-phosphate | cytosol | 2.3.1.51 | NODE_2_502499_501771 | -
Phosphatidate phosphatase (n-C14:1) | H2O + 1,2-ditetradec-7-enoyl-sn-glycerol 3-phosphate -> Phosphate + H+ + 1,2-Diacyl-sn-glycerol ditetradec-7-enoyl | cytosol | 3.1.3.4 | NODE_1_671867_672616 | -
1-hexadecanoyl-sn-glycerol 3-phosphate O-acyltransferase (n-C16:0) | Palmitoyl-ACP + 1-hexadecanoyl-sn-glycerol 3-phosphate -> ACP + 1,2-dihexadecanoyl-sn-glycerol 3-phosphate | cytosol | 2.3.1.51 | NODE_2_502499_501771 | -
Phosphatidate phosphatase (n-C16:0) | H2O + 1,2-dihexadecanoyl-sn-glycerol 3-phosphate -> Phosphate + H+ + 1,2-Diacyl-sn-glycerol dihexadecanoyl | cytosol | 3.1.3.4 | NODE_1_671867_672616 | -
1-hexadec-7-enoyl-sn-glycerol 3-phosphate O-acyltransferase (n-C16:1) | Hexadecenoyl-ACP + 1-hexadec-9-enoyl-sn-glycerol 3-phosphate -> ACP + 1,2-dihexadec-9-enoyl-sn-glycerol 3-phosphate | cytosol | 2.3.1.51 | NODE_2_502499_501771 | -
Phosphatidate phosphatase (n-C16:1) | H2O + 1,2-dihexadec-9-enoyl-sn-glycerol 3-phosphate -> Phosphate + H+ + 1,2-Diacyl-sn-glycerol dihexadec-9-enoyl | cytosol | 3.1.3.4 | NODE_1_671867_672616 | -
1-octadecanoyl-sn-glycerol 3-phosphate O-acyltransferase (n-C18:0) | H+ + Octadecanoyl-ACP + 1-octadecanoyl-sn-glycerol 3-phosphate -> ACP + 1,2-dioctadecanoyl-sn-glycerol 3-phosphate | cytosol | 2.3.1.51 | NODE_2_502499_501771 | -
Phosphatidate phosphatase (n-C18:0) | H2O + 1,2-dioctadecanoyl-sn-glycerol 3-phosphate -> Phosphate + H+ + 1,2-Diacyl-sn-glycerol dioctadecanoyl | cytosol | 3.1.3.4 | NODE_1_671867_672616 | -
1-octadec-7-enoyl-sn-glycerol 3-phosphate O-acyltransferase (n-C18:1) | Octadecenoyl-ACP + 1-octadec-11-enoyl-sn-glycerol 3-phosphate -> ACP + 1,2-dioctadec-11-enoyl-sn-glycerol 3-phosphate | cytosol | 2.3.1.51 | NODE_2_502499_501771 | -
Phosphatidate phosphatase (n-C18:1) | H2O + 1,2-dioctadec-11-enoyl-sn-glycerol 3-phosphate -> Phosphate + H+ + 1,2-Diacyl-sn-glycerol dioctadec-11-enoyl | cytosol | 3.1.3.4 | NODE_1_671867_672616 | -
glycerol-3-phosphate acyltransferase (C12:0) | Glycerol-3-phosphate + Dodecanoyl-ACP -> ACP + 1-dodecanoyl-sn-glycerol 3-phosphate | cytosol | 2.3.1.15 | NODE_2_530012_530599 or NODE_7_41924_39516 | -
glycerol-3-phosphate acyltransferase (C14:1) | H+ + Glycerol-3-phosphate + Tetradecenoyl-ACP -> ACP + 1-tetradec-7-enoyl-sn-glycerol 3-phosphate | cytosol | 2.3.1.15 | NODE_2_530012_530599 or NODE_7_41924_39516 | -
glycerol-3-phosphate acyltransferase (C16:0) | H+ + Glycerol-3-phosphate + Palmitoyl-ACP -> ACP + 1-hexadecanoyl-sn-glycerol 3-phosphate | cytosol | 2.3.1.15 | NODE_2_530012_530599 or NODE_7_41924_39516 | -
glycerol-3-phosphate: acyl-coa acyltransferase (16:0) | CoA + 1-hexadecanoyl-sn-glycerol 3-phosphate -> H+ + Glycerol-3-phosphate + Palmitoyl-CoA | cytosol | 2.3.1.15 | NODE_2_530012_530599 or NODE_7_41924_39516 | -
glycerol-3-phosphate acyltransferase (C16:1) | H+ + Glycerol-3-phosphate + Hexadecenoyl-ACP -> ACP + 1-hexadec-9-enoyl-sn-glycerol 3-phosphate | cytosol | 2.3.1.15 | NODE_2_530012_530599 or NODE_7_41924_39516 | -
glycerol-3-phosphate acyltransferase (C18:0) | Glycerol-3-phosphate + Octadecanoyl-ACP -> ACP + 1-octadecanoyl-sn-glycerol 3-phosphate | cytosol | 2.3.1.15 | NODE_2_530012_530599 or NODE_7_41924_39516 | -
stearoyl-1-acylglycerol-3-phosphate O-acyltransferase | H+ + strcoa + 1-octadecanoyl-sn-glycerol 3-phosphate -> CoA + 1,2-dioctadecanoyl-sn-glycerol 3-phosphate | cytosol | 2.3.1.51 | NODE_2_502499_501771 | -
glycerol-3-phosphate acyltransferase (C18:1) | H+ + Glycerol-3-phosphate + Octadecenoyl-ACP -> ACP + 1-octadec-11-enoyl-sn-glycerol 3-phosphate | cytosol | 2.3.1.15 | NODE_2_530012_530599 or NODE_7_41924_39516 | -
myristoyl-glycerol-3-phosphate O-acyltransferase | Glycerol-3-phosphate + Myristoyl-CoA -> CoA + 1-tetradecanoyl-sn-glycerol 3-phosphate | cytosol | 2.3.1.15 | NODE_2_530012_530599 or NODE_7_41924_39516 | -
acyl-CoA:sn-glycerol-3-phosphate 1-O-acyltransferase | Glycerol-3-phosphate + strcoa -> CoA + 1-octadecanoyl-sn-glycerol 3-phosphate | cytosol | 2.3.1.15 | NODE_2_530012_530599 or NODE_7_41924_39516 | -
isoheptadecanoyl-glycerol-3-phosphate O-acyltransferase | Glycerol-3-phosphate + fa11coa -> CoA + 1-isoheptadecanoyl-sn-glycerol 3-phosphate | cytosol | 2.3.1.15 | NODE_2_530012_530599 or NODE_7_41924_39516 | -
isoheptadecanoyl-1-acylglycerol-3-phosphate O-acyltransferase | fa11coa + 1-isoheptadecanoyl-sn-glycerol 3-phosphate -> H+ + CoA + 1,2-diisoheptadecanoyl-sn-glycerol 3-phosphate | cytosol | 2.3.1.51 | NODE_2_502499_501771 | -
isoheptadecanoyl-phosphatidic acid phosphatase | H2O + 1,2-diisoheptadecanoyl-sn-glycerol 3-phosphate -> Phosphate + H+ + 1,2-Diisoheptadecanoyl-sn-glycerol | cytosol | 3.1.3.4 | NODE_1_671867_672616 | -
anteisoheptadecanoyl-glycerol-3-phosphate O-acyltransferase | Glycerol-3-phosphate + fa12coa -> CoA + 1-anteisoheptadecanoyl-sn-glycerol 3-phosphate | cytosol | 2.3.1.15 | NODE_2_530012_530599 or NODE_7_41924_39516 | -
anteisoheptadecanoyl-1-acylglycerol-3-phosphate O-acyltransferase | fa12coa + 1-anteisoheptadecanoyl-sn-glycerol 3-phosphate -> H+ + CoA + 1,2-dianteisoheptadecanoyl-sn-glycerol 3-phosphate | cytosol | 2.3.1.51 | NODE_2_502499_501771 | -
anteisoheptadecanoyl-phosphatidic acid phosphatase | H2O + 1,2-dianteisoheptadecanoyl-sn-glycerol 3-phosphate -> Phosphate + H+ + 1,2-Dianteisoheptadecanoyl-sn-glycerol | cytosol | 3.1.3.4 | NODE_1_671867_672616 | -
isotetradecanoyl-glycerol-3-phosphate O-acyltransferase | Glycerol-3-phosphate + fa1coa -> CoA + 1-isotetradecanoyl-sn-glycerol 3-phosphate | cytosol | 2.3.1.15 | NODE_2_530012_530599 or NODE_7_41924_39516 | -
isotetradecanoyl-1-acylglycerol-3-phosphate O-acyltransferase | fa1coa + 1-isotetradecanoyl-sn-glycerol 3-phosphate -> H+ + CoA + 1,2-diisotetradecanoyl-sn-glycerol 3-phosphate | cytosol | 2.3.1.51 | NODE_2_502499_501771 | -
isotetradecanoyl-phosphatidic acid phosphatase | H2O + 1,2-diisotetradecanoyl-sn-glycerol 3-phosphate -> Phosphate + H+ + 1,2-Diisotetradecanoyl-sn-glycerol | cytosol | 3.1.3.4 | NODE_1_671867_672616 | -
isopentadecanoyl-glycerol-3-phosphate O-acyltransferase | Glycerol-3-phosphate + fa3coa -> CoA + 1-isopentadecanoyl-sn-glycerol 3-phosphate | cytosol | 2.3.1.15 | NODE_2_530012_530599 or NODE_7_41924_39516 | -
isopentadecanoyl-1-acylglycerol-3-phosphate O-acyltransferase | fa3coa + 1-isopentadecanoyl-sn-glycerol 3-phosphate -> H+ + CoA + 1,2-diisopentadecanoyl-sn-glycerol 3-phosphate | cytosol | 2.3.1.51 | NODE_2_502499_501771 | -
isopentadecanoyl-phosphatidic acid phosphatase | H2O + 1,2-diisopentadecanoyl-sn-glycerol 3-phosphate -> Phosphate + H+ + 1,2-Diisopentadecanoyl-sn-glycerol | cytosol | 3.1.3.4 | NODE_1_671867_672616 | -
anteisopentadecanoyl-glycerol-3-phosphate O-acyltransferase | Glycerol-3-phosphate + fa4coa -> CoA + 1-anteisopentadecanoyl-sn-glycerol 3-phosphate | cytosol | 2.3.1.15 | NODE_2_530012_530599 or NODE_7_41924_39516 | -
anteisopentadecanoyl-1-acylglycerol-3-phosphate O-acyltransferase | fa4coa + 1-anteisopentadecanoyl-sn-glycerol 3-phosphate -> H+ + CoA + 1,2-dianteisopentadecanoyl-sn-glycerol 3-phosphate | cytosol | 2.3.1.51 | NODE_2_502499_501771 | -
anteisopentadecanoyl-phosphatidic acid phosphatase | H2O + 1,2-dianteisopentadecanoyl-sn-glycerol 3-phosphate -> Phosphate + H+ + 1,2-Dianteisopentadecanoyl-sn-glycerol | cytosol | 3.1.3.4 | NODE_1_671867_672616 | -
isohexadecanoyl-glycerol-3-phosphate O-acyltransferase | Glycerol-3-phosphate + fa6coa -> CoA + 1-isohexadecanoyl-sn-glycerol 3-phosphate | cytosol | 2.3.1.15 | NODE_2_530012_530599 or NODE_7_41924_39516 | -
isohexadecanoyl-1-acylglycerol-3-phosphate O-acyltransferase | fa6coa + 1-isohexadecanoyl-sn-glycerol 3-phosphate -> H+ + CoA + 1,2-diisohexadecanoyl-sn-glycerol 3-phosphate | cytosol | 2.3.1.51 | NODE_2_502499_501771 | -
isohexadecanoyl-phosphatidic acid phosphatase | H2O + 1,2-diisohexadecanoyl-sn-glycerol 3-phosphate -> Phosphate + H+ + 1,2-Diisohexadecanoyl-sn-glycerol | cytosol | 3.1.3.4 | NODE_1_671867_672616 | -
palmitoyl-1-acylglycerol-3-phosphate O-acyltransferase | Palmitoyl-CoA + 1-hexadecanoyl-sn-glycerol 3-phosphate -> CoA + 1,2-dihexadecanoyl-sn-glycerol 3-phosphate | cytosol | 2.3.1.51 | NODE_2_502499_501771 | -

Genes: NODE_1_671867_672616, NODE_2_502499_501771, NODE_2_530012_530599, NODE_7_41924_39516